Reactions with no subsystem in Secundilactobacillus silagei JCM 19001 (part 1 of 2)
Subsystem of Lactobacillus silagei JCM 19001 (Tjmoutinho/Lactobacillus), a genome-scale metabolic model of Secundilactobacillus silagei JCM 19001. It holds 282 reactions and 307 genes.

1. N-Acyl-L-aspartate amidohydrolase (rxn00390_c), EC 3.5.1.15
   H2O + N-Acyl-L-aspartate <-> L-Aspartate + Carboxylic acid  (cytosol)
   Genes: 1302250_._3_._peg_._3079

2. aminopeptidase (rxn12637_c), EC 3.4.13.18
   H2O + gly-asp-L <-> Glycine + L-Aspartate  (cytosol)
   Genes: (1302250_._3_._peg_._1630 or 1302250_._3_._peg_._84) or 1302250_._3_._peg_._1798

3. Gly-Phe aminopeptidase (rxn12846_c), EC 3.4.11.2
   H2O + Gly-Phe <-> Glycine + L-Phenylalanine  (cytosol)
   Genes: (1302250_._3_._peg_._1630 or 1302250_._3_._peg_._84) or 1302250_._3_._peg_._1798

4. aminopeptidase (rxn12641_c), EC 3.4.13.18
   H2O + L-alanylglycine <-> Glycine + L-Alanine  (cytosol)
   Genes: (1302250_._3_._peg_._1630 or 1302250_._3_._peg_._84) or 1302250_._3_._peg_._1798

5. Gly-Try aminopeptidase (rxn12847_c), EC 3.4.11.2
   H2O + Gly-Tyr <-> Glycine + L-Tyrosine  (cytosol)
   Genes: (1302250_._3_._peg_._1630 or 1302250_._3_._peg_._84) or 1302250_._3_._peg_._1798

6. aminopeptidase (rxn12646_c), EC 3.4.13.18
   H2O + Gly-Gln <-> Glycine + L-Glutamine  (cytosol)
   Genes: (1302250_._3_._peg_._1630 or 1302250_._3_._peg_._84) or 1302250_._3_._peg_._1798

7. Gly-Cys aminopeptidase (rxn12844_c), EC 3.4.11.2
   H2O + Gly-Cys <-> Glycine + L-Cysteine  (cytosol)
   Genes: (1302250_._3_._peg_._1630 or 1302250_._3_._peg_._84) or 1302250_._3_._peg_._1798

8. methionyl aminopeptidase (rxn12634_c)
   H2O + gly-glu-L <-> L-Glutamate + Glycine  (cytosol)
   Genes: (1302250_._3_._peg_._1630 or 1302250_._3_._peg_._84) or 1302250_._3_._peg_._1798

9. 10-Formyltetrahydrofolate:L-glutamate ligase (ADP-forming) (rxn01210_c), EC 6.3.2.12, 6.3.2.17
   ATP + L-Glutamate + 10-Formyltetrahydrofolate -> ADP + Phosphate + H+ + 10-Formyl-THF-L-glutamate  (cytosol)
   Genes: (1302250_._3_._peg_._1263 or 1302250_._3_._peg_._1264 or 1302250_._3_._peg_._553 or 1302250_._3_._peg_._554) and (1302250_._3_._peg_._1263 or 1302250_._3_._peg_._1264 or 1302250_._3_._peg_._553 or 1302250_._3_._peg_._554)

10. methionyl aminopeptidase (rxn12640_c)
   H2O + ala-L-glu-L <-> L-Glutamate + L-Alanine  (cytosol)
   Genes: (1302250_._3_._peg_._1630 or 1302250_._3_._peg_._84) or 1302250_._3_._peg_._1798

11. 4-Hydroxy-L-glutamate:2-oxoglutarate aminotransferase (rxn02339_c), EC 2.6.1.23
   2-Oxoglutarate + 4-Hydroxy-L-glutamate <-> L-Glutamate + 4-Hydroxy-2-oxoglutarate  (cytosol)
   Genes: 1302250_._3_._peg_._1234 or 1302250_._3_._peg_._1841 or 1302250_._3_._peg_._1842 or 1302250_._3_._peg_._2654 or 1302250_._3_._peg_._3077 or 1302250_._3_._peg_._3078 or 1302250_._3_._peg_._309 or 1302250_._3_._peg_._3240 or 1302250_._3_._peg_._338

12. ATP:L-glutamate 1-phosphotransferase (rxn00181_c), EC 2.7.2.13
   ATP + L-Glutamate + H+ <-> ADP + L-Glutamyl 1-phosphate  (cytosol)
   Genes: 1302250_._3_._peg_._713

13. GramPositiveBiomass auto biomass (bio1)
   41.2914 ATP + 0.00793966 NAD + 0.00793966 NADP + 0.00793966 CoA + 0.00793966 FAD + 0.00793966 Pyridoxal phosphate + 0.00793966 S-Adenosyl-L-methionine + 0.261005 L-Glutamate + 0.00793966 Heme + 0.00793966 Mn2+ + 0.409331 Glycine + 0.00793966 Zn2+ + 0.267561 L-Alanine + 0.0424026 GTP + 0.323695 L-Lysine + 0.148326 L-Aspartate + 0.00793966 GSH + 0.00793966 Sulfate + 0.193398 L-Arginine + 0.0261242 CTP + 0.261005 L-Glutamine + 0.216753 L-Serine + 0.00793966 TPP + 0.00793966 Cu2+ + 0.113498 L-Methionine + 0.0282247 UTP + 0.00793966 Ca2+ + 0.0544956 L-Tryptophan + 0.176189 L-Phenylalanine + 41.257 H+ + 0.11104 L-Tyrosine + 0.056954 L-Cysteine + 0.00793966 Tetrahydrofolate + 0.00793966 Cl- + 0.34746 L-Leucine + 0.0148215 dATP + 0.00793966 Putrescine + 0.0819482 L-Histidine + 0.161028 L-Proline + 0.148326 L-Asparagine + 0.00793966 Co2+ + 0.307716 L-Valine + 0.186842 L-Threonine + 0.00793966 Calomide + 0.00793966 10-Formyltetrahydrofolate + 0.00793966 K+ + 0.00793966 Riboflavin + 0.0120534 dGTP + 0.00793966 Mg + 0.00793966 Spermidine + 0.270429 L-Isoleucine + 0.00793966 5-Methyltetrahydrofolate + 0.0120534 dCTP + 0.0148215 TTP + 0.00793966 Siroheme + 0.00180606 Bactoprenyl diphosphate + 0.00793966 Fe2+ + 0.00793966 fe3 + 0.00180606 tcam + 0.00793966 ACP + 0.00793966 2-Demethylmenaquinone 8 + 0.00793966 Menaquinone 8 + 0.00858713 phosphatidylethanolamine dioctadecanoyl + 0.00858713 Phosphatidylglycerol dioctadecanoyl + 0.00793966 Ubiquinone-8 + 0.00180606 Peptidoglycan polymer (n subunits) + 0.00180606 glycerol teichoic acid (n=45), linked, unsubstituted + 0.00180606 glycerol teichoic acid (n=45), linked, D-ala substituted + 0.00180606 glycerol teichoic acid (n=45), linked, glucose substituted + 0.00858713 Diisoheptadecanoylphosphatidylethanolamine + 0.00858713 Dianteisoheptadecanoylphosphatidylethanolamine + 0.00858713 Diisoheptadecanoylphosphatidylglycerol + 0.00858713 Dianteisoheptadecanoylphosphatidylglycerol + 0.00180606 Stearoyllipoteichoic acid (n=24), linked, unsubstituted + 0.00180606 Isoheptadecanoyllipoteichoic acid (n=24), linked, unsubstituted + 0.00180606 Anteisoheptadecanoyllipoteichoic acid (n=24), linked, unsubstituted + 0.00180606 Stearoyllipoteichoic acid (n=24), linked, glucose substituted + 0.00180606 Isoheptadecanoyllipoteichoic acid (n=24), linked, glucose substituted + 0.00180606 Anteisoheptadecanoyllipoteichoic acid (n=24), linked, glucose substituted + 0.00180606 Stearoyllipoteichoic acid (n=24), linked, N-acetyl-D-glucosamine + 0.00180606 Isoheptadecanoyllipoteichoic acid (n=24), linked, N-acetyl-D-glucosamine + 0.00180606 Anteisoheptadecanoyllipoteichoic acid (n=24), linked, N-acetyl-D-glucosamine + 0.00180606 Stearoyllipoteichoic acid (n=24), linked, D-alanine substituted + 0.00180606 Isoheptadecanoyllipoteichoic acid (n=24), linked, D-alanine substituted + 0.00180606 Anteisoheptadecanoyllipoteichoic acid (n=24), linked, D-alanine substituted + 0.00858713 Stearoylcardiolipin (B. subtilis) + 0.00858713 Isoheptadecanoylcardiolipin (B. subtilis) + 0.00858713 Anteisoheptadecanoylcardiolipin (B. subtilis) + Protein biosynthesis + DNA replication + RNA transcription -> 45.354 H2O + 41.257 ADP + 41.2491 Phosphate + 0.184896 PPi + 0.00793966 Dimethylbenzimidazole + 0.00793966 Cobinamide + Biomass + 0.00793966 apo-ACP + 0.00722423 Peptidoglycan polymer (n-1 subunits)  (cytosol)

14. Teichoic acid (glucose substituted) export (rxn10195_c), EC 3.6.3.40
   Prenol-45n teichoic acid-glucose substituted + Peptidoglycan polymer (n-1 subunits) <-> H+ + Undecaprenylphosphate + glycerol teichoic acid (n=45), linked, glucose substituted  (cytosol)
   Genes: (1302250_._3_._peg_._2210 or 1302250_._3_._peg_._2211 or 1302250_._3_._peg_._2212) and (1302250_._3_._peg_._673 or 1302250_._3_._peg_._674)

15. Teichoic acid (unsubstituted) export (rxn10194_c), EC 3.6.3.40
   Prenol-45n teichoic acid + Peptidoglycan polymer (n-1 subunits) <-> H+ + Undecaprenylphosphate + glycerol teichoic acid (n=45), linked, unsubstituted  (cytosol)
   Genes: (1302250_._3_._peg_._2210 or 1302250_._3_._peg_._2211 or 1302250_._3_._peg_._2212) and (1302250_._3_._peg_._673 or 1302250_._3_._peg_._674)

16. Teichoic acid (D-alanine substituted) export (rxn10196_c), EC 3.6.3.40
   Prenol-45n teichoic acid-alanine substituted + Peptidoglycan polymer (n-1 subunits) <-> H+ + Undecaprenylphosphate + glycerol teichoic acid (n=45), linked, D-ala substituted  (cytosol)
   Genes: (1302250_._3_._peg_._2210 or 1302250_._3_._peg_._2211 or 1302250_._3_._peg_._2212) and (1302250_._3_._peg_._673 or 1302250_._3_._peg_._674)

17. Peptidoglycan subunit synthesis (rxn10199_c)
   Undecaprenyl-diphospho-N-acetylmuramoyl--N-acetylglucosamine-L-ala-D-glu-meso-2-6-diaminopimeloyl-D-ala-D-ala + Peptidoglycan polymer (n-1 subunits) <-> Bactoprenyl diphosphate + Peptidoglycan polymer (n subunits)  (cytosol)
   Genes: 1302250_._3_._peg_._1642 or 1302250_._3_._peg_._1643 or 1302250_._3_._peg_._1644 or 1302250_._3_._peg_._1848

18. methionyl aminopeptidase (rxn12644_c)
   H2O + ala-L-Thr-L <-> L-Alanine + L-Threonine  (cytosol)
   Genes: (1302250_._3_._peg_._1630 or 1302250_._3_._peg_._84) or 1302250_._3_._peg_._1798

19. aminopeptidase (rxn12639_c), EC 3.4.13.18
   H2O + Ala-Gln <-> L-Alanine + L-Glutamine  (cytosol)
   Genes: (1302250_._3_._peg_._1630 or 1302250_._3_._peg_._84) or 1302250_._3_._peg_._1798

20. aminopeptidase (rxn12633_c), EC 3.4.13.18
   H2O + ala-L-asp-L <-> L-Alanine + L-Aspartate  (cytosol)
   Genes: (1302250_._3_._peg_._1630 or 1302250_._3_._peg_._84) or 1302250_._3_._peg_._1798

21. aminopeptidase (rxn12642_c), EC 3.4.13.18
   H2O + Ala-His <-> L-Alanine + L-Histidine  (cytosol)
   Genes: (1302250_._3_._peg_._1630 or 1302250_._3_._peg_._84) or 1302250_._3_._peg_._1798

22. methionyl aminopeptidase (rxn12636_c)
   H2O + H+ + met-L-ala-L <-> L-Alanine + L-Methionine  (cytosol)
   Genes: (1302250_._3_._peg_._1630 or 1302250_._3_._peg_._84) or 1302250_._3_._peg_._1798

23. aminopeptidase (rxn12635_c), EC 3.4.13.18
   H2O + Gly-Met <-> Glycine + L-Methionine  (cytosol)
   Genes: (1302250_._3_._peg_._1630 or 1302250_._3_._peg_._84) or 1302250_._3_._peg_._1798

24. Gly-Leu aminopeptidase (rxn12845_c), EC 3.4.11.2
   H2O + Gly-Leu <-> Glycine + L-Leucine  (cytosol)
   Genes: (1302250_._3_._peg_._1630 or 1302250_._3_._peg_._84) or 1302250_._3_._peg_._1798

25. Glycodeoxycholate amidohydrolase (rxn03094_c), EC 3.5.1.24
   H2O + Glycodeoxycholate <-> Glycine + Deoxycholate  (cytosol)
   Genes: 1302250_._3_._peg_._2222

26. methionyl aminopeptidase (rxn12645_c)
   H2O + gly-asn-L <-> Glycine + L-Asparagine  (cytosol)
   Genes: (1302250_._3_._peg_._1630 or 1302250_._3_._peg_._84) or 1302250_._3_._peg_._1798

27. Taurodeoxycholate amidohydrolase (rxn03095_c), EC 3.5.1.24
   H2O + Taurodeoxycholate <-> Taurine + Deoxycholate  (cytosol)
   Genes: 1302250_._3_._peg_._2222

28. L-Histidinol:NAD+ oxidoreductase (rxn00859_c), EC 1.1.1.23
   H2O + 2 NAD + L-Histidinol <-> 2 NADH + 3 H+ + L-Histidine  (cytosol)
   Genes: 1302250_._3_._peg_._3510 or 1302250_._3_._peg_._3511

29. thiazole phosphate synthesis (rxn09310_c)
   ATP + L-Tyrosine + L-Cysteine + 1-deoxy-D-xylulose5-phosphate -> H2O + CO2 + PPi + AMP + L-Alanine + 2 H+ + 4-Methyl-5--2-phosphoethyl-thiazole + 4-Hydroxy-benzylalcohol  (cytosol)
   Genes: 1302250_._3_._peg_._1419

30. O-Succinyl-L-homoserine succinate-lyase (adding cysteine) (rxn01816_c), EC 2.5.1.48
   Succinate + H+ + Cystathionine <-> L-Cysteine + O-Succinyl-L-homoserine  (cytosol)
   Genes: 1302250_._3_._peg_._1168

31. O-Acylcarnitine acylhydrolase (rxn06062_c), EC 3.1.1.28
   H2O + O-Acylcarnitine <-> Carboxylic acid + H+ + Carnitine  (cytosol)
   Genes: 1302250_._3_._peg_._137 or 1302250_._3_._peg_._138

32. isohexadecanoyl-lipoteichoic acid synthesis (n=24), linked, unsubstituted (rxn10297_c), EC 2.7.8.12
   24 CDPglycerol + Diglucosyl-1,2 diisohexadecanoylglycerol <-> 24 CMP + 24 H+ + Isohexadecanoyllipoteichoic acid (n=24), linked, unsubstituted  (cytosol)
   Genes: 1302250_._3_._peg_._2209

33. isohexadecanoyl-lipoteichoic acid synthesis (n=24), linked, glucose substituted (rxn10306_c), EC 2.4.1.52
   24 UDP-glucose + Isohexadecanoyllipoteichoic acid (n=24), linked, unsubstituted <-> 24 UDP + Isohexadecanoyllipoteichoic acid (n=24), linked, glucose substituted  (cytosol)
   Genes: 1302250_._3_._peg_._737 or 1302250_._3_._peg_._739

34. citrate hydroxymutase (rxn00973_c), EC 4.2.1.3
   Citrate <-> Isocitrate  (cytosol)
   Genes: 1302250_._3_._peg_._2991 or 1302250_._3_._peg_._2992

35. (S,S)-Butane-2,3-diol:NAD+ oxidoreductase (rxn02632_c)
   NAD + (S,S)-2,3-Butanediol <-> NADH + H+ + (S)-Acetoin  (cytosol)
   Genes: 1302250_._3_._peg_._2914 or 1302250_._3_._peg_._3083

36. [Acyl-carrier-protein] acetyltransferase (rxn05457_c)
   CoA + Myristoyl-ACP <-> Myristoyl-CoA + ACP  (cytosol)
   Genes: 1302250_._3_._peg_._1783

37. stearyl-ACP:[acyl-carrier-protein] transferase (rxn05459_c), EC 2.3.1.3
   CoA + H+ + Octodecanoyl-ACP <-> strcoa + ACP  (cytosol)
   Genes: 1302250_._3_._peg_._1783

38. 13-methyl-tetra-decanoyl-ACP:[acyl-carrier-protein] transferase (rxn05453_c), EC 2.3.1.0
   CoA + 2 H+ + 13-methyl-tetra-decanoyl-ACP <-> fa3coa + ACP  (cytosol)
   Genes: 1302250_._3_._peg_._1783

39. 2-methylbutanoyl-CoA:[acyl-carrier-protein] transferase (rxn05358_c), EC 2.3.1.0
   2-Methylbutyryl-CoA + ACP <-> CoA + H+ + 2-methylbutyryl-ACP  (cytosol)
   Genes: 1302250_._3_._peg_._1783

40. 4-methyl-3-oxo-hexanoyl-ACP:malonyl-[acyl-carrier-protein] C-acyltransferase (decarboxylating) (rxn05359_c), EC 2.3.1.0
   Malonyl-acyl-carrierprotein- + 2-methylbutyryl-ACP -> CO2 + ACP + 4-methyl-3-oxo-hexanoyl-ACP  (cytosol)
   Genes: (1302250_._3_._peg_._1779 or 1302250_._3_._peg_._1780) and 1302250_._3_._peg_._1785

41. 2-methylpropionyl-CoA:[acyl-carrier-protein] transferase (rxn05408_c), EC 2.3.1.0
   Isobutyryl-CoA + ACP <-> CoA + H+ + isobutyryl-ACP  (cytosol)
   Genes: 1302250_._3_._peg_._1783

42. 2-methylpropionyl-ACP:malonyl-[acyl-carrier-protein] C-acyltransferase (decarboxylating) (rxn05409_c), EC 2.3.1.0
   Malonyl-acyl-carrierprotein- + isobutyryl-ACP -> CO2 + ACP + 4-methyl-3-oxo-pentanoyl-ACP  (cytosol)
   Genes: (1302250_._3_._peg_._1779 or 1302250_._3_._peg_._1780) and 1302250_._3_._peg_._1785

43. 14-methyl-hexa-decanoyl-ACP:[acyl-carrier-protein] transferase (rxn05452_c), EC 2.3.1.0
   CoA + 2 H+ + 14-methyl-hexa-decanoyl-ACP <-> fa12coa + ACP  (cytosol)
   Genes: 1302250_._3_._peg_._1783

44. anteisoheptadecanoyl-glycerol-3-phosphate O-acyltransferase (rxn10206_c), EC 2.3.1.15
   Glycerol-3-phosphate + fa12coa -> CoA + 1-anteisoheptadecanoyl-sn-glycerol 3-phosphate  (cytosol)

45. anteisoheptadecanoyl-1-acylglycerol-3-phosphate O-acyltransferase (rxn10215_c), EC 2.3.1.51
   fa12coa + 1-anteisoheptadecanoyl-sn-glycerol 3-phosphate -> CoA + H+ + 1,2-dianteisoheptadecanoyl-sn-glycerol 3-phosphate  (cytosol)

46. anteisoheptadecanoyl-Diacylglycerol kinase (rxn10254_c), EC 2.7.1.107
   ATP + 1,2-Dianteisoheptadecanoyl-sn-glycerol <-> ADP + 1,2-dianteisoheptadecanoyl-sn-glycerol 3-phosphate  (cytosol)
   Genes: 1302250_._3_._peg_._2189

47. anteisoheptadecanoyl-phosphatidate cytidylyltransferase (rxn10221_c), EC 2.7.7.41
   CTP + 1,2-dianteisoheptadecanoyl-sn-glycerol 3-phosphate <-> PPi + H+ + CDP-1,2-dianteisoheptadecanoylglycerol  (cytosol)
   Genes: 1302250_._3_._peg_._2270 or 1302250_._3_._peg_._2271

48. anteisoheptadecanoyl-CDPdiacylglycerol:sn-glycerol-3-phosphate 3-phosphatidyltransferase (rxn10260_c), EC 2.7.8.5
   Glycerol-3-phosphate + CDP-1,2-dianteisoheptadecanoylglycerol <-> CMP + Dianteisoheptadecanoylphosphatidylglycerophosphate  (cytosol)
   Genes: 1302250_._3_._peg_._535 or 1302250_._3_._peg_._536

49. anteisoheptadecanoyl-Phosphatidylglycerophosphate phosphohydrolase (rxn10266_c), EC 3.1.3.27
   H2O + Dianteisoheptadecanoylphosphatidylglycerophosphate -> Phosphate + H+ + Dianteisoheptadecanoylphosphatidylglycerol  (cytosol)

50. anteisoheptadecanoyl-cardiolipin synthase (rxn10338_c)
   2 Dianteisoheptadecanoylphosphatidylglycerol -> Glycerol + Anteisoheptadecanoylcardiolipin (B. subtilis)  (cytosol)

51. Glycerophosphodiester phosphodiesterase (Glycerophosphoglycerol) (rxn08669_c), EC 3.1.4.46
   H2O + Glycerophosphoglycerol <-> H+ + Glycerol-3-phosphate + Glycerol  (cytosol)
   Genes: 1302250_._3_._peg_._1220

52. isopentadecanoyl-CDPdiacylglycerol:sn-glycerol-3-phosphate 3-phosphatidyltransferase (rxn10262_c), EC 2.7.8.5
   Glycerol-3-phosphate + CDP-1,2-diisopentadecanoylglycerol <-> CMP + Diisopentadecanoylphosphatidylglycerophosphate  (cytosol)
   Genes: 1302250_._3_._peg_._535 or 1302250_._3_._peg_._536

53. anteisopentadecanoyl-CDPdiacylglycerol:sn-glycerol-3-phosphate 3-phosphatidyltransferase (rxn10263_c), EC 2.7.8.5
   Glycerol-3-phosphate + CDP-1,2-dianteisopentadecanoylglycerol <-> CMP + Dianteisopentadecanoylphosphatidylglycerophosphate  (cytosol)
   Genes: 1302250_._3_._peg_._535 or 1302250_._3_._peg_._536

54. Phosphatidylglycerol synthase (n-C16:0) (rxn09111_c), EC 2.7.8.5
   Glycerol-3-phosphate + CDP-1,2-dihexadecanoylglycerol <-> CMP + Phosphatidylglycerophosphate dihexadecanoyl  (cytosol)
   Genes: 1302250_._3_._peg_._535 or 1302250_._3_._peg_._536

55. Phosphatidylglycerol synthase (n-C18:1) (rxn09114_c), EC 2.7.8.5
   Glycerol-3-phosphate + CDP-1,2-dioctadec-11-enoylglycerol <-> CMP + Phosphatidylglycerophosphate dioctadec-11-enoyl  (cytosol)
   Genes: 1302250_._3_._peg_._535 or 1302250_._3_._peg_._536

56. isohexadecanoyl-CDPdiacylglycerol:sn-glycerol-3-phosphate 3-phosphatidyltransferase (rxn10264_c), EC 2.7.8.5
   Glycerol-3-phosphate + CDP-1,2-diisohexadecanoylglycerol <-> CMP + Diisohexadecanoylphosphatidylglycerophosphate  (cytosol)
   Genes: 1302250_._3_._peg_._535 or 1302250_._3_._peg_._536

57. Phosphatidylglycerol synthase (n-C18:0) (rxn09113_c), EC 2.7.8.5
   Glycerol-3-phosphate + CDP-1,2-dioctadecanoylglycerol <-> CMP + Phosphatidylglycerophosphate dioctadecanoyl  (cytosol)
   Genes: 1302250_._3_._peg_._535 or 1302250_._3_._peg_._536

58. Phosphatidylglycerol synthase (n-C14:1) (rxn09110_c), EC 2.7.8.5
   Glycerol-3-phosphate + CDP-1,2-ditetradec-7-enoylglycerol <-> CMP + Phosphatidylglycerophosphate ditetradec-7-enoyl  (cytosol)
   Genes: 1302250_._3_._peg_._535 or 1302250_._3_._peg_._536

59. Phosphatidylglycerol synthase (n-C14:0) (rxn09109_c), EC 2.7.8.5
   Glycerol-3-phosphate + CDP-1,2-ditetradecanoylglycerol <-> CMP + Phosphatidylglycerophosphate ditetradecanoyl  (cytosol)
   Genes: 1302250_._3_._peg_._535 or 1302250_._3_._peg_._536

60. isoheptadecanoyl-CDPdiacylglycerol:sn-glycerol-3-phosphate 3-phosphatidyltransferase (rxn10259_c), EC 2.7.8.5
   Glycerol-3-phosphate + CDP-1,2-diisoheptadecanoylglycerol <-> CMP + Diisoheptadecanoylphosphatidylglycerophosphate  (cytosol)
   Genes: 1302250_._3_._peg_._535 or 1302250_._3_._peg_._536

61. isoheptadecanoyl-Phosphatidylglycerophosphate phosphohydrolase (rxn10265_c), EC 3.1.3.27
   H2O + Diisoheptadecanoylphosphatidylglycerophosphate -> Phosphate + H+ + Diisoheptadecanoylphosphatidylglycerol  (cytosol)

62. isoheptadecanoyl-cardiolipin synthase (rxn10337_c)
   2 Diisoheptadecanoylphosphatidylglycerol -> Glycerol + Isoheptadecanoylcardiolipin (B. subtilis)  (cytosol)

63. isotetradecanoyl-CDPdiacylglycerol:sn-glycerol-3-phosphate 3-phosphatidyltransferase (rxn10261_c), EC 2.7.8.5
   Glycerol-3-phosphate + CDP-1,2-diisotetradecanoylglycerol <-> CMP + Diisotetradecanoylphosphatidylglycerophosphate  (cytosol)
   Genes: 1302250_._3_._peg_._535 or 1302250_._3_._peg_._536

64. Phosphatidylglycerol synthase (n-C12:0) (rxn09108_c), EC 2.7.8.5
   Glycerol-3-phosphate + CDP-1,2-didodecanoylglycerol <-> CMP + Phosphatidylglycerophosphate didodecanoyl  (cytosol)
   Genes: 1302250_._3_._peg_._535 or 1302250_._3_._peg_._536

65. Phosphatidylglycerol synthase (n-C16:1) (rxn09112_c), EC 2.7.8.5
   Glycerol-3-phosphate + CDP-1,2-dihexadec-9-enoylglycerol <-> CMP + Phosphatidylglycerophosphate dihexadec-9-enoyl  (cytosol)
   Genes: 1302250_._3_._peg_._535 or 1302250_._3_._peg_._536

66. Lysophospholipase L2 (2-acylglycerophosphotidate, n-C18:0) (rxn08822_c), EC 3.1.1.5
   2 H+ + Glycerol-3-phosphate + ocdca -> H2O + 2-octadecanoyl-sn-glycerol 3-phosphate  (cytosol)

67. Phospholipase A1 (phosphatidate, n-C18:0) (periplasm) (rxn09128_c), EC 3.1.1.32
   H+ + ocdca + 2-octadecanoyl-sn-glycerol 3-phosphate -> H2O + 1,2-dioctadecanoyl-sn-glycerol 3-phosphate  (cytosol)

68. CDP-diacylglycerol synthetase (n-C18:0) (rxn08311_c), EC 2.7.7.41
   CTP + 1,2-dioctadecanoyl-sn-glycerol 3-phosphate <-> PPi + H+ + CDP-1,2-dioctadecanoylglycerol  (cytosol)
   Genes: 1302250_._3_._peg_._2270 or 1302250_._3_._peg_._2271

69. diacylglycerol kinase (n-C18:0) (rxn08299_c), EC 2.7.1.107
   ATP + 1,2-Diacyl-sn-glycerol dioctadecanoyl <-> ADP + 1,2-dioctadecanoyl-sn-glycerol 3-phosphate  (cytosol)
   Genes: 1302250_._3_._peg_._2189

70. isoheptadecanoyl-glycerol-3-phosphate O-acyltransferase (rxn10205_c), EC 2.3.1.15
   Glycerol-3-phosphate + fa11coa -> CoA + 1-isoheptadecanoyl-sn-glycerol 3-phosphate  (cytosol)

71. isoheptadecanoyl-1-acylglycerol-3-phosphate O-acyltransferase (rxn10214_c), EC 2.3.1.51
   fa11coa + 1-isoheptadecanoyl-sn-glycerol 3-phosphate -> CoA + H+ + 1,2-diisoheptadecanoyl-sn-glycerol 3-phosphate  (cytosol)

72. isoheptadecanoyl-Diacylglycerol kinase (rxn10253_c), EC 2.7.1.107
   ATP + 1,2-Diisoheptadecanoyl-sn-glycerol <-> ADP + 1,2-diisoheptadecanoyl-sn-glycerol 3-phosphate  (cytosol)
   Genes: 1302250_._3_._peg_._2189

73. isoheptadecanoyl-phosphatidate cytidylyltransferase (rxn10220_c), EC 2.7.7.41
   CTP + 1,2-diisoheptadecanoyl-sn-glycerol 3-phosphate <-> PPi + H+ + CDP-1,2-diisoheptadecanoylglycerol  (cytosol)
   Genes: 1302250_._3_._peg_._2270 or 1302250_._3_._peg_._2271

74. isoheptadecanoyl-CDPdiacylglycerol-serine O-phosphatidyltransferase (rxn10226_c), EC 2.7.8.8
   L-Serine + CDP-1,2-diisoheptadecanoylglycerol -> CMP + 2 H+ + Diisoheptadecanoylphosphatidylserine  (cytosol)

75. isoheptadecanoyl-phosphatidylserine decarboxylase (rxn10232_c), EC 4.1.1.65
   2 H+ + Diisoheptadecanoylphosphatidylserine -> CO2 + Diisoheptadecanoylphosphatidylethanolamine  (cytosol)

76. anteisoheptadecanoyl-CDPdiacylglycerol-serine O-phosphatidyltransferase (rxn10227_c), EC 2.7.8.8
   L-Serine + CDP-1,2-dianteisoheptadecanoylglycerol -> CMP + 2 H+ + Dianteisoheptadecanoylphosphatidylserine  (cytosol)

77. anteisoheptadecanoyl-phosphatidylserine decarboxylase (rxn10233_c), EC 4.1.1.65
   2 H+ + Dianteisoheptadecanoylphosphatidylserine -> CO2 + Dianteisoheptadecanoylphosphatidylethanolamine  (cytosol)

78. 12-methyl-tetra-decanoyl-ACP:[acyl-carrier-protein] transferase (rxn05451_c), EC 2.3.1.0
   CoA + 2 H+ + 12-methyl-tetra-decanoyl-ACP <-> fa4coa + ACP  (cytosol)
   Genes: 1302250_._3_._peg_._1783

79. 12-methyl-tridecanoyl-ACP:[acyl-carrier-protein] transferase (rxn05455_c), EC 2.3.1.0
   CoA + 2 H+ + 12-methyl-tridecanoyl-ACP <-> fa1coa + ACP  (cytosol)
   Genes: 1302250_._3_._peg_._1783

80. 15-methyl-hexa-decanoyl-ACP:[acyl-carrier-protein] transferase (rxn05454_c), EC 2.3.1.0
   CoA + 2 H+ + 15-methyl-hexa-decanoyl-ACP <-> fa11coa + ACP  (cytosol)
   Genes: 1302250_._3_._peg_._1783

81. 14-methyl-pentadecanoyl-ACP:[acyl-carrier-protein] transferase (rxn05456_c), EC 2.3.1.0
   CoA + 2 H+ + 14-methyl-pentadecanoyl-ACP <-> fa6coa + ACP  (cytosol)
   Genes: 1302250_._3_._peg_._1783

82. 3-methylbutanoyl-CoA:[acyl-carrier-protein] transferase (rxn05383_c), EC 2.3.1.0
   Isovaleryl-CoA + ACP <-> CoA + H+ + isovaleryl-ACP  (cytosol)
   Genes: 1302250_._3_._peg_._1783

83. 3-methylbutanoyl-ACP:malonyl-[acyl-carrier-protein] C-acyltransferase (decarboxylating) (rxn05384_c), EC 2.3.1.0
   Malonyl-acyl-carrierprotein- + isovaleryl-ACP -> CO2 + ACP + 5-methyl-3-oxo-hexanoyl-ACP  (cytosol)
   Genes: (1302250_._3_._peg_._1779 or 1302250_._3_._peg_._1780) and 1302250_._3_._peg_._1785

84. 5-methyl-3-oxo-hexanoyl-ACP:NADP+ oxidoreductase (rxn05385_c), EC 1.1.1.0
   NADPH + H+ + 5-methyl-3-oxo-hexanoyl-ACP -> NADP + 5-methyl-3-hydroxy-hexanoyl-ACP  (cytosol)

85. 5-methyl-3-hydroxy-hexanoyl-ACP hydro-lyase (rxn05386_c), EC 4.2.1.0
   5-methyl-3-hydroxy-hexanoyl-ACP -> H2O + 5-methyl-trans-hex-2-enoyl-ACP  (cytosol)

86. 5-methyl-trans-hex-2-enoyl-ACP:NAD+ oxidoreductase (A-specific) (rxn05439_c), EC 1.3.1.0
   NADH + H+ + 5-methyl-trans-hex-2-enoyl-ACP -> NAD + 5-methyl-hexanoyl-ACP  (cytosol)
   Genes: 1302250_._3_._peg_._3031

87. 5-methyl-hexanoyl-ACP:malonyl-[acyl-carrier-protein] C-acyltransferase (decarboxylating) (rxn05388_c), EC 2.3.1.0
   Malonyl-acyl-carrierprotein- + 5-methyl-hexanoyl-ACP -> CO2 + ACP + 7-methyl-3-oxo-octanoyl-ACP  (cytosol)
   Genes: (1302250_._3_._peg_._1779 or 1302250_._3_._peg_._1780) and 1302250_._3_._peg_._1785

88. 7-methyl-3-oxo-octanoyl-ACP:NADP+ oxidoreductase (rxn05389_c), EC 1.1.1.0
   NADPH + H+ + 7-methyl-3-oxo-octanoyl-ACP -> NADP + 7-methyl-3-hydroxy-octanoyl-ACP  (cytosol)

89. 7-methyl-3-hydroxy-octanoyl-ACP hydro-lyase (rxn05390_c), EC 4.2.1.0
   7-methyl-3-hydroxy-octanoyl-ACP -> H2O + 7-methyl-trans-oct-2-enoyl-ACP  (cytosol)

90. 7-methyl-trans-oct-2-enoyl-ACP:NAD+ oxidoreductase (A-specific) (rxn05440_c), EC 1.3.1.0
   NADH + H+ + 7-methyl-trans-oct-2-enoyl-ACP -> NAD + 7-methyl-octanoyl-ACP  (cytosol)
   Genes: 1302250_._3_._peg_._3031

91. 7-methyl-octanoyl-ACP:malonyl-[acyl-carrier-protein] C-acyltransferase (decarboxylating) (rxn05392_c), EC 2.3.1.0
   Malonyl-acyl-carrierprotein- + 7-methyl-octanoyl-ACP -> CO2 + ACP + 9-methyl-3-oxo-decanoyl-ACP  (cytosol)
   Genes: (1302250_._3_._peg_._1779 or 1302250_._3_._peg_._1780) and 1302250_._3_._peg_._1785

92. 9-methyl-3-oxo-decanoyl-ACP:NADP+ oxidoreductase (rxn05393_c), EC 1.1.1.0
   NADPH + H+ + 9-methyl-3-oxo-decanoyl-ACP -> NADP + 9-methyl-3-hydroxy-decanoyl-ACP  (cytosol)

93. 9-methyl-3-hydroxy-decanoyl-ACP hydro-lyase (rxn05394_c), EC 4.2.1.0
   9-methyl-3-hydroxy-decanoyl-ACP -> H2O + 9-methyl-trans-dec-2-enoyl-ACP  (cytosol)

94. 9-methyl-trans-dec-2-enoyl-ACP:NAD+ oxidoreductase (A-specific) (rxn05441_c), EC 1.3.1.0
   NADH + H+ + 9-methyl-trans-dec-2-enoyl-ACP -> NAD + 9-methyl-decanoyl-ACP  (cytosol)
   Genes: 1302250_._3_._peg_._3031

95. 9-methyl-decanoyl-ACP:malonyl-[acyl-carrier-protein] C-acyltransferase (decarboxylating) (rxn05396_c), EC 2.3.1.0
   Malonyl-acyl-carrierprotein- + 9-methyl-decanoyl-ACP -> CO2 + ACP + 11-methyl-3-oxo-dodecanoyl-ACP  (cytosol)
   Genes: (1302250_._3_._peg_._1779 or 1302250_._3_._peg_._1780) and 1302250_._3_._peg_._1785

96. 11-methyl-3-oxo-dodecanoyl-ACP:NADP+ oxidoreductase (rxn05397_c), EC 1.1.1.0
   NADPH + H+ + 11-methyl-3-oxo-dodecanoyl-ACP -> NADP + 11-methyl-3-hydroxy-dodecanoyl-ACP  (cytosol)

97. 11-methyl-3-hydroxy-dodecanoyl-ACP hydro-lyase (rxn05398_c), EC 4.2.1.0
   11-methyl-3-hydroxy-dodecanoyl-ACP -> H2O + 11-methyl-trans-dodec-2-enoyl-ACP  (cytosol)

98. 11-methyl-trans-dodec-2-enoyl-ACP:NAD+ oxidoreductase (A-specific) (rxn05442_c), EC 1.3.1.0
   NADH + H+ + 11-methyl-trans-dodec-2-enoyl-ACP -> NAD + 11-methyl-dodecanoyl-ACP  (cytosol)
   Genes: 1302250_._3_._peg_._3031

99. 11-methyl-dodecanoyl-ACP:malonyl-[acyl-carrier-protein] C-acyltransferase (decarboxylating) (rxn05400_c), EC 2.3.1.0
   Malonyl-acyl-carrierprotein- + 11-methyl-dodecanoyl-ACP -> CO2 + ACP + 13-methyl-3-oxo-tetra-decanoyl-ACP  (cytosol)
   Genes: (1302250_._3_._peg_._1779 or 1302250_._3_._peg_._1780) and 1302250_._3_._peg_._1785

100. 13-methyl-3-oxo-tetra-decanoyl-ACP:NADP+ oxidoreductase (rxn05401_c), EC 1.1.1.0
   NADPH + H+ + 13-methyl-3-oxo-tetra-decanoyl-ACP -> NADP + 13-methyl-3-hydroxy-tetra-decanoyl-ACP  (cytosol)

101. 13-methyl-3-hydroxy-tetra-decanoyl-ACP hydro-lyase (rxn05402_c), EC 4.2.1.0
   13-methyl-3-hydroxy-tetra-decanoyl-ACP -> H2O + 13-methyl-trans-tetra-dec-2-enoyl-ACP  (cytosol)

102. 13-methyl-trans-tetra-dec-2-enoyl-ACP:NAD+ oxidoreductase (A-specific) (rxn05443_c), EC 1.3.1.0
   NADH + H+ + 13-methyl-trans-tetra-dec-2-enoyl-ACP -> NAD + 13-methyl-tetra-decanoyl-ACP  (cytosol)
   Genes: 1302250_._3_._peg_._3031

103. 13-methyl-tetra-decanoyl-ACP:malonyl-[acyl-carrier-protein] C-acyltransferase (decarboxylating) (rxn05404_c), EC 2.3.1.0
   Malonyl-acyl-carrierprotein- + 13-methyl-tetra-decanoyl-ACP -> CO2 + ACP + 15-methyl-3-oxo-hexa-decanoyl-ACP  (cytosol)
   Genes: (1302250_._3_._peg_._1779 or 1302250_._3_._peg_._1780) and 1302250_._3_._peg_._1785

104. 15-methyl-3-oxo-hexa-decanoyl-ACP:NADP+ oxidoreductase (rxn05405_c), EC 1.1.1.0
   NADPH + H+ + 15-methyl-3-oxo-hexa-decanoyl-ACP -> NADP + 15-methyl-3-hydroxy-hexa-decanoyl-ACP  (cytosol)

105. 15-methyl-3-hydroxy-hexa-decanoyl-ACP hydro-lyase (rxn05406_c), EC 4.2.1.0
   15-methyl-3-hydroxy-hexa-decanoyl-ACP -> H2O + 15-methyl-trans-hexa-dec-2-enoyl-ACP  (cytosol)

106. 15-methyl-trans-hexa-dec-2-enoyl-ACP:NAD+ oxidoreductase (A-specific) (rxn05444_c), EC 1.3.1.0
   NADH + H+ + 15-methyl-trans-hexa-dec-2-enoyl-ACP -> NAD + 15-methyl-hexa-decanoyl-ACP  (cytosol)
   Genes: 1302250_._3_._peg_._3031

107. 4-methyl-3-oxo-hexanoyl-ACP:NADP+ oxidoreductase (rxn05360_c), EC 1.1.1.0
   NADPH + H+ + 4-methyl-3-oxo-hexanoyl-ACP -> NADP + 4-methyl-3-hydroxy-hexanoyl-ACP  (cytosol)

108. 4-methyl-3-hydroxy-hexanoyl-ACP hydro-lyase (rxn05361_c), EC 4.2.1.0
   4-methyl-3-hydroxy-hexanoyl-ACP -> H2O + 4-methyl-trans-hex-2-enoyl-ACP  (cytosol)

109. 4-methyl-trans-hex-2-enoyl-ACP:NAD+ oxidoreductase (A-specific) (rxn05433_c), EC 1.3.1.0
   NADH + H+ + 4-methyl-trans-hex-2-enoyl-ACP -> NAD + 4-methyl-hexanoyl-ACP  (cytosol)
   Genes: 1302250_._3_._peg_._3031

110. 4-methyl-hexanoyl-ACP:malonyl-[acyl-carrier-protein] C-acyltransferase (decarboxylating) (rxn05363_c), EC 2.3.1.0
   Malonyl-acyl-carrierprotein- + 4-methyl-hexanoyl-ACP -> CO2 + ACP + 6-methyl-3-oxo-octanoyl-ACP  (cytosol)
   Genes: (1302250_._3_._peg_._1779 or 1302250_._3_._peg_._1780) and 1302250_._3_._peg_._1785

111. 6-methyl-3-oxo-octanoyl-ACP:NADP+ oxidoreductase (rxn05364_c), EC 1.1.1.0
   NADPH + H+ + 6-methyl-3-oxo-octanoyl-ACP -> NADP + 6-methyl-3-hydroxy-octanoyl-ACP  (cytosol)

112. 6-methyl-3-hydroxy-octanoyl-ACP hydro-lyase (rxn05365_c), EC 4.2.1.0
   6-methyl-3-hydroxy-octanoyl-ACP -> H2O + 6-methyl-trans-oct-2-enoyl-ACP  (cytosol)

113. 6-methyl-trans-oct-2-enoyl-ACP:NAD+ oxidoreductase (A-specific) (rxn05434_c), EC 1.3.1.0
   NADH + H+ + 6-methyl-trans-oct-2-enoyl-ACP -> NAD + 6-methyl-octanoyl-ACP  (cytosol)
   Genes: 1302250_._3_._peg_._3031

114. 6-methyl-octanoyl-ACP:malonyl-[acyl-carrier-protein] C-acyltransferase (decarboxylating) (rxn05367_c), EC 2.3.1.0
   Malonyl-acyl-carrierprotein- + 6-methyl-octanoyl-ACP -> CO2 + ACP + 8-methyl-3-oxo-decanoyl-ACP  (cytosol)
   Genes: (1302250_._3_._peg_._1779 or 1302250_._3_._peg_._1780) and 1302250_._3_._peg_._1785

115. 8-methyl-3-oxo-decanoyl-ACP:NADP+ oxidoreductase (rxn05368_c), EC 1.1.1.0
   NADPH + H+ + 8-methyl-3-oxo-decanoyl-ACP -> NADP + 8-methyl-3-hydroxy-decanoyl-ACP  (cytosol)

116. 8-methyl-3-hydroxy-decanoyl-ACP hydro-lyase (rxn05369_c), EC 4.2.1.0
   8-methyl-3-hydroxy-decanoyl-ACP -> H2O + 8-methyl-trans-dec-2-enoyl-ACP  (cytosol)

117. 8-methyl-trans-dec-2-enoyl-ACP:NAD+ oxidoreductase (A-specific) (rxn05435_c), EC 1.3.1.0
   NADH + H+ + 8-methyl-trans-dec-2-enoyl-ACP -> NAD + 8-methyl-decanoyl-ACP  (cytosol)
   Genes: 1302250_._3_._peg_._3031

118. 8-methyl-decanoyl-ACP:malonyl-[acyl-carrier-protein] C-acyltransferase (decarboxylating) (rxn05371_c), EC 2.3.1.0
   Malonyl-acyl-carrierprotein- + 8-methyl-decanoyl-ACP -> CO2 + ACP + 10-methyl-3-oxo-dodecanoyl-ACP  (cytosol)
   Genes: (1302250_._3_._peg_._1779 or 1302250_._3_._peg_._1780) and 1302250_._3_._peg_._1785

119. 10-methyl-3-oxo-dodecanoyl-ACP:NADP+ oxidoreductase (rxn05372_c), EC 1.1.1.0
   NADPH + H+ + 10-methyl-3-oxo-dodecanoyl-ACP -> NADP + 10-methyl-3-hydroxy-dodecanoyl-ACP  (cytosol)

120. 10-methyl-3-hydroxy-dodecanoyl-ACP hydro-lyase (rxn05373_c), EC 4.2.1.0
   10-methyl-3-hydroxy-dodecanoyl-ACP -> H2O + 10-methyl-trans-dodec-2-enoyl-ACP  (cytosol)

121. 10-methyl-trans-dodec-2-enoyl-ACP:NAD+ oxidoreductase (A-specific) (rxn05436_c), EC 1.3.1.0
   NADH + H+ + 10-methyl-trans-dodec-2-enoyl-ACP -> NAD + 10-methyl-dodecanoyl-ACP  (cytosol)
   Genes: 1302250_._3_._peg_._3031

122. 10-methyl-dodecanoyl-ACP:malonyl-[acyl-carrier-protein] C-acyltransferase (decarboxylating) (rxn05375_c), EC 2.3.1.0
   Malonyl-acyl-carrierprotein- + 10-methyl-dodecanoyl-ACP -> CO2 + ACP + 12-methyl-3-oxo-tetra-decanoyl-ACP  (cytosol)
   Genes: (1302250_._3_._peg_._1779 or 1302250_._3_._peg_._1780) and 1302250_._3_._peg_._1785

123. 12-methyl-3-oxo-tetra-decanoyl-ACP:NADP+ oxidoreductase (rxn05376_c), EC 1.1.1.0
   NADPH + H+ + 12-methyl-3-oxo-tetra-decanoyl-ACP -> NADP + 12-methyl-3-hydroxy-tetra-decanoyl-ACP  (cytosol)

124. 12-methyl-3-hydroxy-tetra-decanoyl-ACP hydro-lyase (rxn05377_c), EC 4.2.1.0
   12-methyl-3-hydroxy-tetra-decanoyl-ACP -> H2O + 12-methyl-trans-tetra-dec-2-enoyl-ACP  (cytosol)

125. 12-methyl-trans-tetra-dec-2-enoyl-ACP:NAD+ oxidoreductase (A-specific) (rxn05437_c), EC 1.3.1.0
   NADH + H+ + 12-methyl-trans-tetra-dec-2-enoyl-ACP -> NAD + 12-methyl-tetra-decanoyl-ACP  (cytosol)
   Genes: 1302250_._3_._peg_._3031

126. 12-methyl-tetra-decanoyl-ACP:malonyl-[acyl-carrier-protein] C-acyltransferase (decarboxylating) (rxn05379_c), EC 2.3.1.0
   Malonyl-acyl-carrierprotein- + 12-methyl-tetra-decanoyl-ACP -> CO2 + ACP + 14-methyl-3-oxo-hexa-decanoyl-ACP  (cytosol)
   Genes: (1302250_._3_._peg_._1779 or 1302250_._3_._peg_._1780) and 1302250_._3_._peg_._1785

127. 14-methyl-3-oxo-hexa-decanoyl-ACP:NADP+ oxidoreductase (rxn05380_c), EC 1.1.1.0
   NADPH + H+ + 14-methyl-3-oxo-hexa-decanoyl-ACP -> NADP + 14-methyl-3-hydroxy-hexa-decanoyl-ACP  (cytosol)

128. 14-methyl-3-hydroxy-hexa-decanoyl-ACP hydro-lyase (rxn05381_c), EC 4.2.1.0
   14-methyl-3-hydroxy-hexa-decanoyl-ACP -> H2O + 14-methyl-trans-hexa-dec-2-enoyl-ACP  (cytosol)

129. 14-methyl-trans-hexa-dec-2-enoyl-ACP:NAD+ oxidoreductase (A-specific) (rxn05438_c), EC 1.3.1.0
   NADH + H+ + 14-methyl-trans-hexa-dec-2-enoyl-ACP -> NAD + 14-methyl-hexa-decanoyl-ACP  (cytosol)
   Genes: 1302250_._3_._peg_._3031

130. DNA replication (rxn13783_c)
   -> DNA replication  (cytosol)
   Genes: (1302250_._3_._peg_._1926 or 1302250_._3_._peg_._1927) and (1302250_._3_._peg_._1928 or 1302250_._3_._peg_._1929 or 1302250_._3_._peg_._1930) and (1302250_._3_._peg_._1939 or 1302250_._3_._peg_._1940 or 1302250_._3_._peg_._1941 or 1302250_._3_._peg_._1942) and (1302250_._3_._peg_._2450 or 1302250_._3_._peg_._2451 or 1302250_._3_._peg_._2452) and (1302250_._3_._peg_._3279 or 1302250_._3_._peg_._3280) and (1302250_._3_._peg_._3317 or 1302250_._3_._peg_._3320) and (1302250_._3_._peg_._3473 or 1302250_._3_._peg_._3474) and (1302250_._3_._peg_._3481 or 1302250_._3_._peg_._3482) and (1302250_._3_._peg_._505 or 1302250_._3_._peg_._506 or 1302250_._3_._peg_._507 or 1302250_._3_._peg_._508) and 1302250_._3_._peg_._1357 and 1302250_._3_._peg_._1687 and 1302250_._3_._peg_._1984 and 1302250_._3_._peg_._2447 and 1302250_._3_._peg_._2453 and 1302250_._3_._peg_._2457 and 1302250_._3_._peg_._2458 and 1302250_._3_._peg_._3480 and 1302250_._3_._peg_._805 and 1302250_._3_._peg_._813

131. ATP:guanidinoethyyl-methyl-phosphate phosphotransferase (rxn03046_c), EC 2.7.3.7
   ATP + Guanidinoethyl methyl phosphate <-> ADP + H+ + N'-Phosphoguanidinoethyl methyl phosphate  (cytosol)
   Genes: 1302250_._3_._peg_._669 or 1302250_._3_._peg_._670

132. ATP:D-ribose-5-phosphate 1-phosphotransferase (rxn00771_c), EC 2.7.1.18
   ATP + H+ + ribose-5-phosphate <-> ADP + Ribose 1,5-bisphosphate  (cytosol)
   Genes: 1302250_._3_._peg_._620

133. rxn03463 (rxn03463_c), EC 2.4.99.8
   CMP-N-acetylneuraminate + GT1a <-> CMP + H+ + GQ1  (cytosol)
   Genes: 1302250_._3_._peg_._1808 or 1302250_._3_._peg_._1809

134. Lactose galactohydrolase (rxn00816_c), EC 3.2.1.108, 3.2.1.23
   H2O + LACT <-> D-Glucose + Galactose  (cytosol)
   Genes: (1302250_._3_._peg_._3008 or 1302250_._3_._peg_._3009) or 1302250_._3_._peg_._3010

135. Maltodextrin glucosidase (maltopentaose) (rxn08934_c)
   H2O + Maltopentaose <-> D-Glucose + Maltotetraose  (cytosol)
   Genes: 1302250_._3_._peg_._3121 or 1302250_._3_._peg_._3122

136. Maltodextrin glucosidase (maltohexaose) (rxn08935_c)
   H2O + Maltohexaose <-> D-Glucose + Maltopentaose  (cytosol)
   Genes: 1302250_._3_._peg_._3121 or 1302250_._3_._peg_._3122

137. Maltodextrin glucosidase (maltotetraose) (rxn08933_c)
   H2O + Maltotetraose <-> D-Glucose + Amylotriose  (cytosol)
   Genes: 1302250_._3_._peg_._3121 or 1302250_._3_._peg_._3122

138. D-glucose aldose-ketose-isomerase (rxn00223_c), EC 5.3.1.5
   D-Glucose <-> D-Fructose  (cytosol)
   Genes: (1302250_._3_._peg_._3073 or 1302250_._3_._peg_._3074 or 1302250_._3_._peg_._3075) or 1302250_._3_._peg_._633

139. ATP:D-fructose 6-phosphotransferase (rxn00547_c), EC 2.7.1.1, 2.7.1.4
   ATP + D-Fructose <-> ADP + H+ + D-fructose-6-phosphate  (cytosol)
   Genes: 1302250_._3_._peg_._894

140. ITP:D-fructose-6-phosphate 1-phosphotransferase (rxn00557_c), EC 2.7.1.11
   ITP + D-fructose-6-phosphate <-> H+ + IDP + D-fructose-1,6-bisphosphate  (cytosol)
   Genes: 1302250_._3_._peg_._1044 or 1302250_._3_._peg_._395

141. UTP:D-fructose-6-phosphate 1-phosphotransferase (rxn00556_c), EC 2.7.1.11
   UTP + D-fructose-6-phosphate <-> UDP + H+ + D-fructose-1,6-bisphosphate  (cytosol)
   Genes: 1302250_._3_._peg_._1044 or 1302250_._3_._peg_._395

142. ADP:D-fructose-6-phosphate 1-phosphotransferase (rxn04043_c), EC 2.7.1.146
   ADP + D-fructose-6-phosphate <-> AMP + 2 H+ + D-fructose-1,6-bisphosphate  (cytosol)
   Genes: 1302250_._3_._peg_._1204 or 1302250_._3_._peg_._1504